One subsystem of PST_pao1_temp_biomass (gregmedlock/psy_recon), a genome-scale metabolic model of an organism or community that the file does not name: 7 reactions and 7 genes.
The model file names no subsystems; reactions are grouped by the subsystem or pathway that their identifiers have in BiGG, VMH, KEGG or MetaCyc, so a group may be only a fragment of its pathway.

reaction | equation | compartment | EC | gene rule | PMID
5,10-Methylenetetrahydrofolate:3-methyl-2-oxobutanoate hydroxymethyltransferase | H2O + 3-Methyl-2-oxobutanoate + 5-10-Methylenetetrahydrofolate <-> Tetrahydrofolate + 2-Dehydropantoate | cytosol | 2.1.2.11 | PSPTO_0961 | -
(R)-Pantoate:NADP+ 2-oxidoreductase | NADP + Pantoate <-> NADPH + H+ + 2-Dehydropantoate | cytosol | 1.1.1.169 | PSPTO_4394 | -
CoA:apo-[acyl-carrier-protein] pantetheinephosphotransferase | CoA + apo-ACP <-> Adenosine 3-5-bisphosphate + ACP | cytosol | 2.7.8.-, 2.7.8.7 | PSPTO_1675 | -
(R)-4'-Phosphopantothenate:L-cysteine ligase | CTP + L-Cysteine + 4-phosphopantothenate -> PPi + CMP + 2 H+ + (R)-4'-Phosphopantothenoyl-L-cysteine | cytosol | 6.3.2.5 | PSPTO_2510 | -
N-[(R)-4'-Phosphopantothenoyl]-L-cysteine carboxy-lyase | H+ + (R)-4'-Phosphopantothenoyl-L-cysteine -> CO2 + Phosphopantetheine | cytosol | 4.1.1.36 | PSPTO_0085 | -
ATP:pantetheine-4'-phosphate adenylyltransferase | ATP + Phosphopantetheine <-> PPi + Dephospho-CoA | cytosol | 2.7.7.3 | PSPTO_0417 | -
ATP:dephospho-CoA 3'-phosphotransferase | ATP + Dephospho-CoA -> ADP + CoA + H+ | cytosol | 2.7.1.24 | PSPTO_0923 | -

Genes: PSPTO_0923, PSPTO_0961, PSPTO_4394, PSPTO_0417, PSPTO_0085, PSPTO_1675, PSPTO_2510

Subsystem: Pantothenate and CoA biosynthesis